One subsystem of D_piger (behzadk/ParaGEM), a genome-scale metabolic model of an organism or community that the file does not name: 11 reactions and 4 genes.
The model file names no subsystems; reactions are grouped by the subsystem or pathway that their identifiers have in BiGG, VMH, KEGG or MetaCyc, so a group may be only a fragment of its pathway.

- H2O + Two linked disacharide pentapeptide and tripeptide murein units (uncrosslinked, middle of chain) → D-Alanine + Two linked disacharide tetrapeptide and tripeptide murein units (uncrosslinked, middle of chain) in the periplasm. Murein D,D-carboxypeptidase (murein5p3p) (periplasm) (EC 3.4.16.4), encoded by EEB34384_1.
- 2 Undecaprenyl-diphospho-N-acetylmuramoyl-(N-acetylglucosamine)-L-ala-D-glu-meso-2,6-diaminopimeloyl-D-ala-D-ala [cytosol] → 2 H+ [cytosol] + 2 Undecaprenyl diphosphate [cytosol] + Two linked disacharide pentapeptide murein units (uncrosslinked, middle of chain) [periplasm]. Murein polymerizing transglycosylase, encoded by EEB32742_1 or EEB34712_1.
- Two linked disacharide pentapeptide murein units (uncrosslinked, middle of chain) → D-Alanine + Two disacharide linked murein units, pentapeptide crosslinked tetrapeptide (A2pm->D-ala) (middle of chain) in the periplasm. Murein crosslinking transpeptidase 1A:(A2pm->D-ala) (periplasm), encoded by EEB33031_1.
- H2O + Two disacharide linked murein units, pentapeptide crosslinked tetrapeptide (A2pm->D-ala) (middle of chain) → D-Alanine + Two disacharide linked murein units, tetrapeptide corsslinked tetrapeptide (A2pm->D-ala) (middle of chain) in the periplasm. Murein D,D-carboxypeptidase (murein5px4p) (periplasm) (EC 3.4.16.4), encoded by EEB34384_1.
- Two linked disacharide pentapeptide murein units (uncrosslinked, middle of chain) → D-Alanyl-D-alanine + Two disacharide linked murein units, pentapeptide corsslinked tripeptide (A2pm->A2pm) (middle of chain) in the periplasm. Murein crosslinking transpeptidase 1B:(A2pm->A2pm) (periplasm), encoded by EEB33031_1.
- H2O + Two disacharide linked murein units, pentapeptide corsslinked tripeptide (A2pm->A2pm) (middle of chain) → D-Alanyl-D-alanine + Two disacharide linked murein units, tripeptide crosslinked tripeptide (A2pm->A2pm) (middle of chain) in the periplasm. Murein L,D-carboxypeptidase (murein5px3p) (periplasm) (EC 3.4.17.13), no gene assigned.
- H2O + Two linked disacharide pentapeptide murein units (uncrosslinked, middle of chain) → D-Alanine + Two linked disacharide pentapeptide and tetrapeptide murein units (uncrosslinked, middle of chain) in the periplasm. Murein D,D-carboxypeptidase (murein5p5p) (periplasm) (EC 3.4.16.4), encoded by EEB34384_1.
- H2O + Two linked disacharide pentapeptide and tetrapeptide murein units (uncrosslinked, middle of chain) → D-Alanine + Two linked disacharide tetrapeptide murein units (uncrosslinked, middle of chain) in the periplasm. Murein D,D-carboxypeptidase (murein5p4p) (periplasm) (EC 3.4.16.4), encoded by EEB34384_1.
- Undecaprenyl-diphospho-N-acetylmuramoyl-(N-acetylglucosamine)-L-ala-D-glu-meso-2,6-diaminopimeloyl-D-ala-D-ala [cytosol] + Two linked disacharide pentapeptide murein units (uncrosslinked, middle of chain) [periplasm] → H+ [cytosol] + Undecaprenyl diphosphate [cytosol] + Three linked disacharide pentapeptide murein units (uncrosslinked, middle of chain) [periplasm]. Murein polymerizing transglycosylase 2 (three linked units), no gene assigned.
- Three linked disacharide pentapeptide murein units (uncrosslinked, middle of chain) → 2 D-Alanine + Three disacharide linked murein units (pentapeptide crosslinked tetrapeptide (A2pm->D-ala) tetrapeptide corsslinked tetrapeptide (A2pm->D-ala)) (middle of chain) in the periplasm. Murein crosslinking transpeptidase 1A:(A2pm->D-ala) (periplasm), encoded by EEB33031_1.
- H2O + Three disacharide linked murein units (pentapeptide crosslinked tetrapeptide (A2pm->D-ala) tetrapeptide corsslinked tetrapeptide (A2pm->D-ala)) (middle of chain) → D-Alanine + Three disacharide linked murein units (tetrapeptide crosslinked tetrapeptide (A2pm->D-ala) & tetrapeptide corsslinked tetrapeptide (A2pm->D-ala)) (middle of chain) in the periplasm. Murein D,D-carboxypeptidase (murein5px4px4p) (periplasm) (EC 3.4.16.4), encoded by EEB34384_1.

Genes: EEB33031_1, EEB34384_1, EEB32742_1, EEB34712_1

Subsystem: Murein Biosynthesis